One subsystem of Path2Models BMID000000141084, a genome-scale metabolic model of Stackebrandtia nassauensis (strain DSM 44728 / NRRL B-16338 / NBRC 102104 / LLR-40K-21): 3 reactions and 7 genes.
The model assigns no subsystems; reactions are grouped by the KEGG pathway of their KEGG reaction, so a group may be only a fragment of its pathway. Arrows are two-way because the pipeline did not curate directions.

1. Acetyl-CoA:acetyl-CoA C-acetyltransferase, EC 2.3.1.16, 2.3.1.9
   CoA + acetoacetyl-CoA(4-) <-> 2 acetyl-CoA(4-)  (intracellular)
   Genes: Snas_0957 or Snas_3019 or Snas_3891 or Snas_5999

2. (S)-3-hydroxy-3-methylglutaryl-CoA acetoacetate-lyase (acetyl-CoA-forming), EC 4.1.3.4
   acetoacetate + acetyl-CoA(4-) <-> (3S)-3-hydroxy-3-methylglutaryl-CoA(5-)  (intracellular)
   Genes: Snas_0124

3. (R)-3-Hydroxybutanoate:NAD+ oxidoreductase, EC 1.1.1.30
   (R)-3-hydroxybutanoate + NAD(+) <-> H(+) + NADH(2-) + acetoacetate  (intracellular)
   Genes: Snas_5331 or MetaCyc_GHHC_5367_MONOMER

Genes: Snas_0957, Snas_3019, Snas_3891, Snas_5999, Snas_0124, Snas_5331, MetaCyc_GHHC_5367_MONOMER

Subsystem: Synthesis and degradation of ketone bodies